Pathway: Carbon metabolism - Caldicellulosiruptor obsidiansis
KEGG pathway cob01200
Organism: Caldicellulosiruptor obsidiansis (Prokaryotes > Bacteria > other Bacillota > Caldicellulosiruptor)
Projected from a reference pathway through KEGG orthologs, so not all of it need apply to this organism.
Class: Pathway map

[Glycolysis (Embden-Meyerhof pathway), glucose => pyruvate (module M00001, complete in this genome)]
1. alpha-D-Glucose => alpha-D-Glucose 6-phosphate. ATP + alpha-D-Glucose <=> ADP + alpha-D-Glucose 6-phosphate (R01786, EC 2.7.1.2). Catalysed by glucokinase: COB47_0498.
2. alpha-D-Glucose 6-phosphate <=> D-Fructose 6-phosphate (R13199, EC 5.3.1.9). Catalysed by glucose/mannose-6-phosphate isomerase: COB47_0574.
3. D-Fructose 6-phosphate => D-Fructose 1,6-bisphosphate. ATP + D-Fructose 6-phosphate <=> ADP + D-Fructose 1,6-bisphosphate (R00756, EC 2.7.1.11). Catalysed by 6-phosphofructokinase 1: COB47_1292; ATP-dependent phosphofructokinase / diphosphate-dependent phosphofructokinase: COB47_1636.
4. D-Fructose 1,6-bisphosphate <=> Glycerone phosphate + D-Glyceraldehyde 3-phosphate (R01068, EC 4.1.2.13). Catalysed by fructose-bisphosphate aldolase, class II: COB47_0576, COB47_2154.
5. Glycerone phosphate <=> D-Glyceraldehyde 3-phosphate. D-Glyceraldehyde 3-phosphate <=> Glycerone phosphate (R01015, EC 5.3.1.1). Catalysed by triosephosphate isomerase (TIM): COB47_1148.
6. D-Glyceraldehyde 3-phosphate <=> 3-Phospho-D-glyceroyl phosphate. D-Glyceraldehyde 3-phosphate + Orthophosphate + NAD+ <=> 3-Phospho-D-glyceroyl phosphate + NADH + H+ (R01061, EC 1.2.1.12). Catalysed by glyceraldehyde 3-phosphate dehydrogenase (phosphorylating): COB47_1147.
7. 3-Phospho-D-glyceroyl phosphate <=> 3-Phospho-D-glycerate. ATP + 3-Phospho-D-glycerate <=> ADP + 3-Phospho-D-glyceroyl phosphate (R01512, EC 2.7.2.3). Catalysed by phosphoglycerate kinase: COB47_1148.
8. 3-Phospho-D-glycerate <=> 2-Phospho-D-glycerate. 2-Phospho-D-glycerate <=> 3-Phospho-D-glycerate (R01518, EC 5.4.2.12). Catalysed by 2,3-bisphosphoglycerate-independent phosphoglycerate mutase: COB47_1149.
9. 2-Phospho-D-glycerate <=> Phosphoenolpyruvate. 2-Phospho-D-glycerate <=> Phosphoenolpyruvate + H2O (R00658, EC 4.2.1.11). Catalysed by enolase 1/2/3: COB47_1150.
10. Phosphoenolpyruvate => Pyruvate. ATP + Pyruvate <=> ADP + Phosphoenolpyruvate (R00200, EC 2.7.1.40). Catalysed by pyruvate kinase: COB47_1291.

[Pentose phosphate pathway, non-oxidative phase, fructose-6P => ribose-5P (module M00007, complete in this genome)]
1. D-Fructose 6-phosphate + D-Glyceraldehyde 3-phosphate <=> D-Erythrose 4-phosphate + D-Xylulose 5-phosphate (R01067, EC 2.2.1.1). Catalysed by transketolase: COB47_1830, COB47_1831, COB47_2100.
2. D-Erythrose 4-phosphate + D-Fructose 6-phosphate <=> Sedoheptulose 7-phosphate + D-Glyceraldehyde 3-phosphate. Sedoheptulose 7-phosphate + D-Glyceraldehyde 3-phosphate <=> D-Erythrose 4-phosphate + D-Fructose 6-phosphate (R08575, EC 2.2.1.2). Catalysed by transaldolase: COB47_1065.
3. Sedoheptulose 7-phosphate + D-Glyceraldehyde 3-phosphate <=> D-Ribose 5-phosphate + D-Xylulose 5-phosphate (R01641, EC 2.2.1.1). Catalysed by transketolase: COB47_1830, COB47_1831, COB47_2100.
4. D-Xylulose 5-phosphate <=> D-Ribulose 5-phosphate. D-Ribulose 5-phosphate <=> D-Xylulose 5-phosphate (R01529, EC 5.1.3.1). Catalysed by ribulose-phosphate 3-epimerase: COB47_1478.
5. D-Ribulose 5-phosphate <=> D-Ribose 5-phosphate. D-Ribose 5-phosphate <=> D-Ribulose 5-phosphate (R01056, EC 5.3.1.6). Catalysed by ribose 5-phosphate isomerase B: COB47_0588.

[Cysteine biosynthesis, serine => cysteine (module M00021, complete in this genome)]
1. L-Serine => O-Acetyl-L-serine. L-Serine + Acetyl-CoA <=> O-Acetyl-L-serine + CoA (R00586, EC 2.3.1.30). Catalysed by serine O-acetyltransferase: COB47_2027.
2. O-Acetyl-L-serine + Hydrogen sulfide => L-Cysteine. O-Acetyl-L-serine + Hydrogen sulfide <=> L-Cysteine + Acetate (R00897, EC 2.5.1.47). Catalysed by cysteine synthase: COB47_0967.

[Citrate cycle, first carbon oxidation, oxaloacetate => 2-oxoglutarate (module M00010, complete in this genome)]
1. Oxaloacetate + Acetyl-CoA <=> Citrate. Citrate + CoA <=> Acetyl-CoA + H2O + Oxaloacetate (R00351, EC 2.3.3.3). Catalysed by citrate (Re)-synthase: COB47_0468, COB47_2001.
2. Citrate => Isocitrate. Reaction R01325 then R01900 or R01324. No gene is listed for this step.
3. Isocitrate <=> 2-Oxoglutarate. Isocitrate + NAD+ <=> 2-Oxoglutarate + CO2 + NADH + H+ (R00709, EC 1.1.1.41). Catalysed by isocitrate dehydrogenase (NAD+): COB47_0470.

[Phosphate acetyltransferase-acetate kinase pathway, acetyl-CoA => acetate (module M00579, complete in this genome)]
1. Acetyl-CoA <=> Acetyl phosphate. Acetyl-CoA + Orthophosphate <=> CoA + Acetyl phosphate (R00230, EC 2.3.1.8). Catalysed by phosphate acetyltransferase: COB47_1060.
2. Acetyl phosphate <=> Acetate. ATP + Acetate <=> ADP + Acetyl phosphate (R00315, EC 2.7.2.1). Catalysed by acetate kinase: COB47_1061.

[Semi-phosphorylative Entner-Doudoroff pathway, gluconate => glycerate-3P (module M00308, partly present)]
1. D-Gluconic acid => 2-Dehydro-3-deoxy-D-gluconate. Reaction R01538. No gene is listed for this step.
2. 2-Dehydro-3-deoxy-D-gluconate => 2-Dehydro-3-deoxy-6-phospho-D-gluconate. ATP + 2-Dehydro-3-deoxy-D-gluconate <=> ADP + 2-Dehydro-3-deoxy-6-phospho-D-gluconate (R01541, EC 2.7.1.45). Catalysed by 2-dehydro-3-deoxygluconokinase: COB47_2149.
3. 2-Dehydro-3-deoxy-6-phospho-D-gluconate <=> D-Glyceraldehyde 3-phosphate + Pyruvate (R05605, EC 4.1.2.14). Catalysed by 2-dehydro-3-deoxyphosphogluconate aldolase / (4S)-4-hydroxy-2-oxoglutarate aldolase: COB47_2150.
4. D-Glyceraldehyde 3-phosphate <=> 3-Phospho-D-glyceroyl phosphate. Reaction R01061 (COB47_1147), as in step 6 of module M00001.
5. 3-Phospho-D-glyceroyl phosphate <=> 3-Phospho-D-glycerate. Reaction R01512 (COB47_1148), as in step 7 of module M00001.

[Serine biosynthesis, glycerate-3P => serine (module M00020, partly present)]
1. 3-Phospho-D-glycerate => 3-Phosphonooxypyruvate. 3-Phospho-D-glycerate + NAD+ <=> 3-Phosphonooxypyruvate + NADH + H+ (R01513, EC 1.1.1.95). Catalysed by D-3-phosphoglycerate dehydrogenase / 2-oxoglutarate reductase: COB47_1906.
2. 3-Phosphonooxypyruvate => O-Phospho-L-serine. Reaction R04173. No gene is listed for this step.
3. O-Phospho-L-serine => L-Serine. O-Phospho-L-serine + H2O <=> L-Serine + Orthophosphate (R00582, EC 3.1.3.3). Catalysed by phosphoserine phosphatase: COB47_1235.

[Further reactions]
Fumarate <=> (S)-Malate. (S)-Malate <=> Fumarate + H2O (R01082, EC 4.2.1.2). Catalysed by fumarate hydratase subunit alpha: COB47_2312; fumarate hydratase subunit beta: COB47_0460.
Acetyl-CoA <=> Pyruvate. 2 Reduced ferredoxin + Acetyl-CoA + CO2 + 2 H+ <=> 2 Oxidized ferredoxin + Pyruvate + CoA (R01196, EC 1.2.7.1, 1.2.7.11). Catalysed by pyruvate ferredoxin oxidoreductase alpha subunit: COB47_0809, COB47_0876; pyruvate ferredoxin oxidoreductase beta subunit: COB47_0810; pyruvate ferredoxin oxidoreductase delta subunit: COB47_0808; pyruvate ferredoxin oxidoreductase gamma subunit: COB47_0807, COB47_0875; 2-oxoglutarate/2-oxoacid ferredoxin oxidoreductase subunit alpha: COB47_1429; 2-oxoglutarate/2-oxoacid ferredoxin oxidoreductase subunit beta: COB47_1428.
D-Erythrose 4-phosphate + Glycerone phosphate => Sedoheptulose 1,7-bisphosphate. Sedoheptulose 1,7-bisphosphate <=> Glycerone phosphate + D-Erythrose 4-phosphate (R01829, EC 4.1.2.13). Catalysed by fructose-bisphosphate aldolase, class II: COB47_0576, COB47_2154.
Pyruvate => Phosphoenolpyruvate. ATP + Pyruvate + Orthophosphate <=> AMP + Phosphoenolpyruvate + Diphosphate (R00206, EC 2.7.9.1). Catalysed by pyruvate, orthophosphate dikinase: COB47_1145.
Succinyl-CoA <=> 2-Oxoglutarate. 2 Reduced ferredoxin + Succinyl-CoA + CO2 + 2 H+ <=> 2 Oxidized ferredoxin + 2-Oxoglutarate + CoA (R01197, EC 1.2.7.11, 1.2.7.3). Catalysed by 2-oxoglutarate/2-oxoacid ferredoxin oxidoreductase subunit alpha: COB47_1429; 2-oxoglutarate/2-oxoacid ferredoxin oxidoreductase subunit beta: COB47_1428; 2-oxoglutarate ferredoxin oxidoreductase subunit delta: COB47_1430; 2-oxoglutarate ferredoxin oxidoreductase subunit gamma: COB47_1427.
Glycine => L-Serine. 5,10-Methylenetetrahydrofolate + Glycine + H2O <=> Tetrahydrofolate + L-Serine (R00945, EC 2.1.2.1). Catalysed by glycine hydroxymethyltransferase: COB47_1465.
Glycine => Ammonia. Glycine + Tetrahydrofolate + NAD+ <=> 5,10-Methylenetetrahydrofolate + Ammonia + CO2 + NADH + H+ (R01221, EC 1.4.1.27). Catalysed by dihydrolipoyl dehydrogenase: COB47_0652.
(S)-Malate <=> Pyruvate. (S)-Malate + NAD+ <=> Pyruvate + CO2 + NADH + H+ (R00214, EC 1.1.1.38). Catalysed by malate dehydrogenase (oxaloacetate-decarboxylating): COB47_1463.
CO2 <=> Formylmethanofuran. Formylmethanofuran + 2 Oxidized ferredoxin + H2O <=> Methanofuran + 2 Reduced ferredoxin + CO2 + 2 H+ (R03015, EC 1.2.7.12). Catalysed by formylmethanofuran dehydrogenase subunit E: COB47_0266.
CO2 <=> CO. CO + H2O + 2 Oxidized ferredoxin <=> CO2 + 2 Reduced ferredoxin + 2 H+ (R07157, EC 1.2.7.4). Catalysed by anaerobic carbon-monoxide dehydrogenase iron sulfur subunit: COB47_0757, COB47_2129.
Formate + Tetrahydrofolate => 10-Formyltetrahydrofolate. Tetrahydrofolate + Formate + ATP <=> ADP + Orthophosphate + 10-Formyltetrahydrofolate (R00943, EC 6.3.4.3). Catalysed by formate--tetrahydrofolate ligase: COB47_1986.
10-Formyltetrahydrofolate => 5,10-Methenyltetrahydrofolate. 5,10-Methenyltetrahydrofolate + H2O <=> 10-Formyltetrahydrofolate + H+ (R01655, EC 3.5.4.9). Catalysed by methylenetetrahydrofolate dehydrogenase (NADP+) / methenyltetrahydrofolate cyclohydrolase: COB47_1531.
5,10-Methenyltetrahydrofolate => 5,10-Methylenetetrahydrofolate. 5,10-Methylenetetrahydrofolate + NADP+ <=> 5,10-Methenyltetrahydrofolate + NADPH (R01220, EC 1.5.1.5). Catalysed by methylenetetrahydrofolate dehydrogenase (NADP+) / methenyltetrahydrofolate cyclohydrolase: COB47_1531.
5-Methyltetrahydrofolate + CO => Acetyl-CoA + Tetrahydrofolate. Tetrahydrofolate + Acetyl-CoA <=> 5-Methyltetrahydrofolate + CoA + CO (R10243, EC 2.1.1.258). Catalysed by 5-methyltetrahydrofolate corrinoid/iron sulfur protein methyltransferase: COB47_0680.
Fumarate <=> Succinate. Fumarate + Coenzyme M + Coenzyme B <=> Succinate + Coenzyme M 7-mercaptoheptanoylthreonine-phosphate heterodisulfide (R10660, EC 1.3.4.1). Catalysed by fumarate reductase (CoM/CoB) subunit A: COB47_1860.
Dihydrolipoylprotein => Lipoylprotein. Dihydrolipoylprotein + NAD+ <=> Lipoylprotein + NADH + H+ (R03815, EC 1.8.1.4). Catalysed by dihydrolipoyl dehydrogenase: COB47_0652.
D-Ribose 5-phosphate <=> 5-Phospho-alpha-D-ribose 1-diphosphate. ATP + D-Ribose 5-phosphate <=> AMP + 5-Phospho-alpha-D-ribose 1-diphosphate (R01049, EC 2.7.6.1). Catalysed by ribose-phosphate pyrophosphokinase: COB47_0592.
D-Glyceraldehyde => D-Glycerate. D-Glyceraldehyde + H2O + Oxidized ferredoxin <=> D-Glycerate + H+ + Reduced ferredoxin (R08571, EC 1.2.7.5). Catalysed by aldehyde:ferredoxin oxidoreductase: COB47_0758.
Pyruvate => Acetyl-CoA. Pyruvate + CoA + NAD+ <=> Acetyl-CoA + CO2 + NADH + H+ (R00209, EC 1.2.1.104). Catalysed by dihydrolipoyl dehydrogenase: COB47_0652; pyruvate dehydrogenase E2 component (dihydrolipoyllysine-residue acetyltransferase): COB47_0651.
2-Oxoglutarate => Succinyl-CoA. 2-Oxoglutarate + CoA + NAD+ <=> Succinyl-CoA + CO2 + NADH + H+ (R08549, EC 1.2.1.105). Catalysed by dihydrolipoyl dehydrogenase: COB47_0652.
alpha-D-Glucose 6-phosphate <=> beta-D-Fructose 6-phosphate (R02740, EC 5.3.1.9). Catalysed by glucose/mannose-6-phosphate isomerase: COB47_0574.
Formylmethanofuran => Formate. Formylmethanofuran + H2O <=> Formate + Methanofuran (R08060, EC 1.2.7.12). Catalysed by formylmethanofuran dehydrogenase subunit E: COB47_0266.

[Modules complete in this genome]
Cysteine biosynthesis, serine => cysteine (M00021)
Citrate cycle, first carbon oxidation, oxaloacetate => 2-oxoglutarate (M00010)
Glycolysis, core module involving three-carbon compounds (M00002)
PRPP biosynthesis, ribose-5P => PRPP (M00005)
Glycolysis (Embden-Meyerhof pathway), glucose => pyruvate (M00001)
Pentose phosphate pathway, non-oxidative phase, fructose-6P => ribose-5P (M00007)
Phosphate acetyltransferase-acetate kinase pathway, acetyl-CoA => acetate (M00579)
Pyruvate oxidation, pyruvate => acetyl-CoA (M00307)
